AGORA 1.03 Pseudomonas nitroreducens HBP1: Sulfur metabolism
Organism: Pseudomonas nitroreducens HBP1
8 reactions and 21 genes.

- ATP + GTP + H2O + sulfate => 5-adenylyl sulfate(2-) + GDP + phosphate + Diphosphate in the cytosol. Sulfate adenyltransferase (EC 2.7.7.4), encoded by g.214879.CDS.2770 and g.214879.CDS.2199.
- AMP + FAD + 2 H+ + Sulfite <=> 5-adenylyl sulfate(2-) + FADH2 in the cytosol. AMP,sulfite:(FAD) oxidoreductase, encoded by g.214879.CDS.6062 and g.214879.CDS.6593.
- 2-Oxoglutarate + O2 + Taurine => Aminoacetaldehyde + CO2 + H+ + Sulfite + Succinate in the cytosol. Taurine dioxygenase (EC 1.14.11.17), encoded by g.214879.CDS.6107 or g.214879.CDS.6630 or g.214879.CDS.3020 or g.214879.CDS.3626.
- hydrogen cyanide + thiosulfate(2-) <=> H+ + Sulfite + thiocyanate in the cytosol. Thiosulfate Sulfurtransferase, encoded by g.214879.CDS.2511.
- 2 Reduced glutathione + thiosulfate(2-) <=> Oxidized glutathione + Hydrogen sulfide + Sulfite in the cytosol. Thiosulfate thiol sulfurtransferase, encoded by g.214879.CDS.5807 or g.214879.CDS.2998 or g.214879.CDS.3335.
- Reduced FMN + O2 + Taurine => Aminoacetaldehyde + FMN + H2O + H+ + Sulfite in the cytosol. FMN-dependent monooxygenase taurine, encoded by g.214879.CDS.3418 or g.214879.CDS.6785 or g.214879.CDS.142 or g.214879.CDS.3197 or g.214879.CDS.5659.
- H2O + Phosphoadenosine phosphosulfate + Reduced thioredoxin => AMP + 2 H+ + phosphate + Sulfite + Oxidized thioredoxin in the cytosol. AMP,sulfite:thioredoxin-disulfide oxidoreductase(adenosine-5-phosphosulfate-forming), encoded by g.214879.CDS.4305 and g.214879.CDS.4305.
- H+ + NADPH + Oxidized thioredoxin <=> NADP+ + Reduced thioredoxin in the cytosol. Thioredoxin reductase (EC 1.8.1.9), encoded by g.214879.CDS.4567 or g.214879.CDS.4934 or g.214879.CDS.866.